AGORA2 Salmonella enterica subsp enterica serovar Agona str 69 H 06: genome-scale metabolic model of Salmonella enterica subsp enterica serovar Agona str 69 H 06 (version 2.01)
AGORA2 reconstructs the metabolism of human-associated microbes: drafts from KBase/ModelSEED refined with the DEMETER pipeline (Heinken et al. 2023, PMID 36658342).

The model has 2344 reactions, 2123 metabolites and 1423 genes. Metabolites by compartment: cytosol 1707, extracellular space 208, periplasm 208.

Subsystems (reactions, genes):
- Transport, periplasmatic: 434, 0
- Exchange/demand reaction: 226, 107
- Glycerophospholipid metabolism: 206, 66
- Fatty acid synthesis: 131, 11
- Nucleotide interconversion: 84, 68
- Xenobiotics metabolism: 45, 41
- Arginine and proline metabolism: 44, 67
- Cell wall biosynthesis: 38, 40
- Glycolysis/gluconeogenesis: 37, 63
- Vitamin B12 metabolism: 36, 31
- Valine, leucine, and isoleucine metabolism: 35, 39
- Pyruvate metabolism: 33, 64
- Reactions with no subsystem: 32, 23
- Pentose phosphate pathway: 30, 54
- Lipopolysaccharide biosynthesis: 30, 32
- Fructose and mannose metabolism: 29, 57
- Pentose and glucuronate interconversions: 28, 50
- Folate metabolism: 28, 29
- Methionine and cysteine metabolism: 28, 36
- Starch and sucrose metabolism: 24, 29
- Ubiquinone and other terpenoid-quinone biosynthesis: 23, 17
- Citric acid cycle: 23, 39
- Pyrimidine synthesis: 23, 21
- Lysine metabolism: 22, 24
- NAD metabolism: 22, 31
- Fatty acid oxidation: 21, 19
- Flavonoid, isoflavonoid, and polyphenol metabolism: 21, 20
- Tyrosine metabolism: 20, 31
- Aminosugar metabolism: 20, 30
- Glycine, serine, alanine, and threonine metabolism: 20, 35
- Biotin metabolism: 19, 13
- Histidine metabolism: 19, 27
- Terpenoid backbone biosynthesis: 19, 18
- Phenylalanine metabolism: 19, 29
- Peptide metabolism: 18, 9
- Inositol phosphate metabolism: 17, 21
- Purine catabolism: 17, 23
- Miscellaneous: 17, 29
- Propanoate metabolism: 16, 35
- Pyrimidine catabolism: 16, 21
- Tryptophan metabolism: 16, 26
- Vitamin B6 metabolism: 15, 22
- Vitamin B2 metabolism: 15, 17
- Thiamine metabolism: 15, 25
- CoA synthesis: 13, 12
- Glyoxylate and dicarboxylate metabolism: 13, 35
- Glutathione metabolism: 13, 24
- Purine synthesis: 13, 13
- Glutamate metabolism: 12, 18
- Sulfur metabolism: 12, 20
- Alanine and aspartate metabolism: 12, 18
- Drug metabolism: 11, 2
- Sphingolipid metabolism: 10, 7
- Galactose metabolism: 10, 21
- Beta-alanine metabolism: 9, 19
- Ascorbate and aldarate metabolism: 9, 16
- Aminobenzoate degradation: 9, 10
- Heme synthesis: 9, 11
- Urea cycle: 8, 20
- N-glycan degradation: 8, 9
- Butanoate metabolism: 7, 9
- Others: 7, 10
- Plant polysaccharide degradation: 6, 4
- Nucleotide sugar metabolism: 6, 14
- Unassigned: 6, 14
- Methane metabolism: 5, 6
- Cholesterol metabolism: 5, 6
- O-glycan degradation: 5, 4
- Nucleotide salvage pathway: 4, 6
- Phenylpropanoid biosynthesis: 4, 2
- Steroid metabolism: 4, 6
- Squalene and cholesterol synthesis: 4, 7
- Geraniol degradation: 4, 9
- Nitrogen metabolism: 4, 4
- Vitamin A metabolism: 4, 8
- Zeatin biosynthesis: 3, 3
- Fluorobenzoate degradation: 3, 1
- Tetrahydrobiopterin metabolism: 3, 2
- Primary amine metabolism: 3, 3
- Bile acid metabolism: 3, 2
- Fatty acid biosynthesis: 3, 2
- Taurine and hypotaurine metabolism: 3, 7
- Selenoamino acid metabolism: 3, 4
- ROS detoxification: 3, 9
- Toluene degradation: 2, 3
- Atrazine degradation: 2, 2
- Benzoate degradation: 2, 3
- Oxidative phosphorylation: 2, 4
- Biosynthesis of siderophore group nonribosomal peptides: 2, 3
- Nicotine degradation: 2, 3
- tRNA Charging: 2, 3
- Xylene degradation: 2, 2
- Histone phosphorylation: 2, 5
- Limonene and pinene degradation: 2, 3
- CoA catabolism: 2, 3
- Carbon fixation pathways in prokaryotes: 1, 4
- alpha-Linolenic acid metabolism: 1, 1
- Glycine, serine and threonine metabolism: 1, 1
- Phosphonate and phosphinate metabolism: 1, 1
- Transport, extracellular: 1, 0
- C5-branched dibasic acid metabolism: 1, 2
- Inorganic ion metabolism: 1, 1
- Arachidonic acid metabolism: 1, 2
- Naphthalene degradation: 1, 1
- D-Arginine and D-ornithine metabolism: 1, 2
- Oxalate metabolism: 1, 2
- Cyanoamino acid metabolism: 1, 3
- Aminophosphonate metabolism: 1, 2
- Lipoate metabolism: 1, 2
- Phosphatidylinositol phosphate metabolism: 1, 1
- Carbon fixation in photosynthetic organisms: 1, 1
- Isoquinoline alkaloid biosynthesis: 1, 1
- Bile acid synthesis: 1, 5